Cysteine and methionine metabolism - Sphingomonas sp. LM7
KEGG pathway splm00270
Organism: Sphingomonas sp. LM7 (Prokaryotes > Bacteria > Alphaproteobacteria > Sphingomonas)
Derived from the reference map by orthology, which does not show that the pathway is active here.
Class: Metabolism > Amino acid metabolism

Cysteine and methionine are sulfur-containing amino acids. Cysteine is synthesized from serine through different pathways in different organism groups. In bacteria and plants, cysteine is converted from serine (via acetylserine) by transfer of hydrogen sulfide. In animals, methionine-derived homocysteine is used as sulfur source and its condensation product with serine (cystathionine) is converted to cysteine. Cysteine is metabolized to pyruvate in multiple routes. Methionine is an essential amino acid, which animals cannot synthesize. In bacteria and plants, methionine is synthesized from aspartate. S-Adenosylmethionine (SAM), synthesized from methionine and ATP, is a methyl group donor in many important transfer reactions including DNA methylation for regulation of gene expression. SAM may also be used to regenerate methionine in the methionine salvage pathway.

[Cysteine biosynthesis, serine => cysteine (module M00021, complete in this genome)]
Step 1: L-Serine <=> O-Acetyl-L-serine. L-Serine + Acetyl-CoA <=> O-Acetyl-L-serine + CoA (R00586, EC 2.3.1.30). Catalysed by serine O-acetyltransferase: BXU08_19150, BXU08_19455.
Step 2: O-Acetyl-L-serine + Hydrogen sulfide => L-Cysteine. O-Acetyl-L-serine + Hydrogen sulfide <=> L-Cysteine + Acetate (R00897, EC 2.5.1.47). Catalysed by cysteine synthase: BXU08_04620, BXU08_07630.

[Methionine biosynthesis, aspartate => homoserine => methionine (module M00017, partly present)]
Step 1: L-Aspartate => 4-Phospho-L-aspartate. ATP + L-Aspartate <=> ADP + 4-Phospho-L-aspartate (R00480, EC 2.7.2.4). Catalysed by aspartate kinase: BXU08_16385.
Step 2: 4-Phospho-L-aspartate => L-Aspartate 4-semialdehyde. L-Aspartate 4-semialdehyde + Orthophosphate + NADP+ <=> 4-Phospho-L-aspartate + NADPH + H+ (R02291, EC 1.2.1.11). Catalysed by aspartate-semialdehyde dehydrogenase: BXU08_02030.
Step 3: L-Aspartate 4-semialdehyde <=> L-Homoserine. L-Homoserine + NAD+ <=> L-Aspartate 4-semialdehyde + NADH + H+ (R01773, EC 1.1.1.3). Catalysed by homoserine dehydrogenase: BXU08_12330. Alternatively: L-Homoserine + NADP+ <=> L-Aspartate 4-semialdehyde + NADPH + H+ (R01775, EC 1.1.1.3). Catalysed by homoserine dehydrogenase: BXU08_12330.
Step 4: L-Homoserine <=> O-Succinyl-L-homoserine. Succinyl-CoA + L-Homoserine <=> CoA + O-Succinyl-L-homoserine (R01777, EC 2.3.1.46). Catalysed by homoserine O-acetyltransferase/O-succinyltransferase: BXU08_13940.
Step 5: O-Succinyl-L-homoserine => L-Cystathionine. Reaction R03260. No gene is listed for this step.
Step 6: From the product of step 3: L-Homoserine => O-Phospho-L-homoserine. Reaction R01771. No gene is listed for this step.
Step 7: O-Phospho-L-homoserine => L-Cystathionine. Reaction R13363. No gene is listed for this step.
Step 8: L-Cystathionine => L-Homocysteine. L-Cystathionine + H2O <=> L-Homocysteine + Ammonia + Pyruvate (R01286, EC 4.4.1.13). Catalysed by cysteine-S-conjugate beta-lyase: BXU08_12125.
Step 9: L-Homocysteine => L-Methionine. 5-Methyltetrahydrofolate + L-Homocysteine <=> Tetrahydrofolate + L-Methionine (R00946, EC 2.1.1.13). Catalysed by 5-methyltetrahydrofolate--homocysteine methyltransferase: BXU08_17650, BXU08_17655. Alternatively: 5-Methyltetrahydropteroyltri-L-glutamate + L-Homocysteine <=> Tetrahydropteroyltri-L-glutamate + L-Methionine (R04405, EC 2.1.1.14). Catalysed by 5-methyltetrahydropteroyltriglutamate--homocysteine methyltransferase: BXU08_01135.

[Methionine degradation (module M00035, partly present)]
Step 1: L-Methionine => S-Adenosyl-L-methionine. Orthophosphate + Diphosphate + S-Adenosyl-L-methionine <=> ATP + L-Methionine + H2O (R00177, EC 2.5.1.6). Catalysed by S-adenosylmethionine synthetase: BXU08_16105.
Step 2: S-Adenosyl-L-methionine => S-Adenosyl-L-homocysteine. S-Adenosyl-L-methionine + DNA cytosine <=> S-Adenosyl-L-homocysteine + 5-Methylcytosine in DNA (R04858, EC 2.1.1.37). Catalysed by DNA (cytosine-5)-methyltransferase 1: BXU08_11505.
Step 3: S-Adenosyl-L-homocysteine => L-Homocysteine. S-Adenosyl-L-homocysteine + H2O <=> Adenosine + L-Homocysteine (R00192, EC 3.13.2.1). Catalysed by adenosylhomocysteinase: BXU08_02095.
Step 4: L-Serine + L-Homocysteine => L-Cystathionine. Reaction R01290. No gene is listed for this step.

[Further reactions]
- S-Adenosyl-L-methionine => S-Adenosylmethioninamine. S-Adenosyl-L-methionine + H+ <=> S-Adenosylmethioninamine + CO2 (R00178, EC 4.1.1.50). Catalysed by S-adenosylmethionine decarboxylase: BXU08_12380.
- S-Adenosylmethioninamine => 5'-Methylthioadenosine. S-Adenosylmethioninamine + Putrescine <=> 5'-Methylthioadenosine + Spermidine (R01920, EC 2.5.1.16). Catalysed by spermidine synthase: BXU08_12370.
- 5'-Methylthioadenosine => S-Methyl-5-thio-D-ribose 1-phosphate. 5'-Methylthioadenosine + Orthophosphate <=> Adenine + S-Methyl-5-thio-D-ribose 1-phosphate (R01402, EC 2.4.2.28). Catalysed by 5'-methylthioadenosine phosphorylase: BXU08_11930; purine-nucleoside/S-methyl-5'-thioadenosine phosphorylase / adenosine deaminase: BXU08_11140.
- L-Methionine => Methanethiol. L-Methionine + H2O <=> Methanethiol + Ammonia + 2-Oxobutanoate (R00654, EC 4.4.1.11). Catalysed by methionine-gamma-lyase: BXU08_11145.
- L-Homoserine => O-Acetyl-L-homoserine. Acetyl-CoA + L-Homoserine <=> CoA + O-Acetyl-L-homoserine (R01776, EC 2.3.1.31). Catalysed by homoserine O-acetyltransferase/O-succinyltransferase: BXU08_13940.
- 2-Oxobutanoate <=> (S)-2-Aminobutanoate. (S)-2-Aminobutanoate + 2-Oxoglutarate <=> 2-Oxobutanoate + L-Glutamate (R10991, EC 2.6.1.42). Catalysed by branched-chain amino acid aminotransferase: BXU08_18285.
- (S)-2-Aminobutanoate => gamma-L-Glutamyl-L-2-aminobutyrate. ATP + L-Glutamate + (S)-2-Aminobutanoate <=> ADP + Orthophosphate + gamma-L-Glutamyl-L-2-aminobutyrate (R10993, EC 6.3.2.2). Catalysed by glutamate---cysteine ligase: BXU08_10460.
- gamma-L-Glutamyl-L-2-aminobutyrate => Ophthalmate. ATP + gamma-L-Glutamyl-L-2-aminobutyrate + Glycine <=> ADP + Orthophosphate + Ophthalmate (R10994, EC 6.3.2.3). Catalysed by glutathione synthase: BXU08_17875.
- O-Succinyl-L-homoserine => L-Homocysteine. O-Succinyl-L-homoserine + Hydrogen sulfide <=> L-Homocysteine + Succinate (R01288, EC 2.5.1.-). Catalysed by O-succinylhomoserine sulfhydrylase: BXU08_09615.
- L-Cysteine <=> Pyruvate. L-Cysteine + H2O <=> Hydrogen sulfide + Pyruvate + Ammonia (R00782, EC 4.4.1.13). Catalysed by cysteine-S-conjugate beta-lyase: BXU08_12125.
- 3-Sulfino-L-alanine => 3-Sulfinylpyruvate. 3-Sulfino-L-alanine + 2-Oxoglutarate <=> 3-Sulfinylpyruvate + L-Glutamate (R02619, EC 2.6.1.1). Catalysed by aspartate aminotransferase: BXU08_14095.
- Mercaptopyruvate => Pyruvate. Mercaptopyruvate + Thioredoxin <=> Hydrogen sulfide + Pyruvate + Thioredoxin disulfide (R03105, EC 2.8.1.2). Catalysed by thiosulfate/3-mercaptopyruvate sulfurtransferase: sseA (BXU08_12120).
- L-Cysteine <=> Mercaptopyruvate. L-Cysteine + 2-Oxoglutarate <=> Mercaptopyruvate + Glutamate (R00896, EC 2.6.1.1). Catalysed by aspartate aminotransferase: BXU08_14095.
- L-Cysteate <=> 3-Sulfopyruvate. L-Cysteate + 2-Oxoglutarate <=> 3-Sulfopyruvate + L-Glutamate (R02433, EC 2.6.1.1). Catalysed by aspartate aminotransferase: BXU08_14095.
- L-Cystine => Thiocysteine. L-Cystine + H2O <=> Pyruvate + Ammonia + Thiocysteine (R02408, EC 4.4.1.13). Catalysed by cysteine-S-conjugate beta-lyase: BXU08_12125.
- O-Phospho-L-serine <=> 3-Phosphonooxypyruvate. O-Phospho-L-serine + 2-Oxoglutarate <=> 3-Phosphonooxypyruvate + L-Glutamate (R04173, EC 2.6.1.52). Catalysed by phosphoserine aminotransferase: BXU08_15745.
- 3-Phosphonooxypyruvate <=> 3-Phospho-D-glycerate. 3-Phospho-D-glycerate + NAD+ <=> 3-Phosphonooxypyruvate + NADH + H+ (R01513, EC 1.1.1.95). Catalysed by D-3-phosphoglycerate dehydrogenase / 2-oxoglutarate reductase: BXU08_15740.
- O-Phospho-L-serine => L-Cysteine. O-Phospho-L-serine + Hydrogen sulfide <=> L-Cysteine + Orthophosphate (R07274, EC 2.5.1.47). Catalysed by cysteine synthase: BXU08_04620, BXU08_07630.
- L-Methionine S-oxide => L-Methionine. L-Methionine + Thioredoxin disulfide + H2O <=> L-Methionine S-oxide + Thioredoxin (R02025, EC 1.8.4.14). Catalysed by L-methionine (R)-S-oxide reductase: BXU08_09180.
- (2R)-3-Sulfolactate <=> 3-Sulfopyruvate. (2R)-3-Sulfolactate + NAD+ <=> 3-Sulfopyruvate + NADH + H+ (R07136, EC 1.1.1.37). Catalysed by malate dehydrogenase: BXU08_17380.

[Compounds on the reference map, across all species]
S-Adenosyl-L-methionine; S-Adenosyl-L-homocysteine; Pyruvate; L-Alanine; L-Aspartate; Glutathione; Sulfate; L-Serine; L-Methionine; Sulfite; L-Cysteine; 2-Oxobutanoate; L-Homocysteine; 5'-Methylthioadenosine; 3-Phospho-D-glycerate; L-Homoserine; Hydrogen sulfide; Methanethiol; L-Aspartate 4-semialdehyde; L-Cystine; L-Cysteate; 3-Sulfino-L-alanine; D-Cysteine; Mercaptopyruvate; O-Acetyl-L-serine; O-Phospho-L-serine; O-Acetyl-L-homoserine; O-Succinyl-L-homoserine; S-Adenosylmethioninamine; 4-Methylthio-2-oxobutanoic acid; 1-Aminocyclopropane-1-carboxylate; L-Homocystine; Thiocysteine; Dehydroalanine; L-Cystathionine; (S)-2-Aminobutanoate; L-Methionine S-oxide; 4-Phospho-L-aspartate; 5-Methylthio-D-ribose; N-Formylmethionine; 3-Phosphonooxypyruvate; S-Inosyl-L-homocysteine; S-Ribosyl-L-homocysteine; S-Methyl-5-thio-D-ribose 1-phosphate; S-Methyl-5-thio-D-ribulose 1-phosphate; Nicotianamine; Aminoacyl-L-methionine; S-Glutathionyl-L-cysteine; 3-Sulfinylpyruvate; 3-Sulfopyruvate; 3-Mercaptolactate; S-Sulfo-L-cysteine; Ethylene; 3-(Methylthio)propanoate; Sulfur dioxide; 1-Deoxy-D-xylulose 5-phosphate; HSO3-; (S)-3-Sulfolactate; (2R)-3-Sulfolactate; 1,2-Dihydroxy-5-(methylthio)pent-1-en-3-one; 2,3-Diketo-5-methylthiopentyl-1-phosphate; 2-Hydroxy-3-keto-5-methylthiopentenyl-1-phosphate; N-Acyl-L-homoserine lactone; 5'-S-Methyl-5'-thioinosine; gamma-L-Glutamyl-L-2-aminobutyrate; Ophthalmate; S-Methyl-1-thio-D-xylulose 5-phosphate

[Modules complete in this genome]
- Cysteine biosynthesis, serine => cysteine (M00021)

[Related pathways]
- Glycolysis / Gluconeogenesis; Alanine, aspartate and glutamate metabolism; Glycine, serine and threonine metabolism; Valine, leucine and isoleucine biosynthesis; Taurine and hypotaurine metabolism; Glutathione metabolism; Pyruvate metabolism; Propanoate metabolism; Pantothenate and CoA biosynthesis; Terpenoid backbone biosynthesis; Sulfur metabolism
